One subsystem of AGORA2 Lactococcus lactis subsp cremoris A76, a genome-scale metabolic model of Lactococcus lactis subsp cremoris A76, version 2.01: 29 reactions and 33 genes.
Reactions are grouped by the subsystem they have in other AGORA2 strains.

1. 6-phospho-beta-glucosidase, EC 3.2.1.86
   H2O + Salicin 6-phosphate → 2-(Hydroxymethyl)phenol + D-Glucose 6-phosphate  (cytoplasm)
   Genes: LLH_RS08210 or LLH_RS04675 or LLH_RS02400 or LLH_RS03950 or LLH_RS01125
   MetaNetX MNXR68225

2. alpha-D-Glucose 6-phosphate ketol-isomerase, EC 5.3.1.9
   D-Glucose 6-phosphate ⇌ beta-D-glucose 6-phosphate  (cytoplasm)
   Genes: LLH_RS12010
   MetaNetX MNXR69084

3. beta-D-Glucose 6-phosphate ketol-isomerase, EC 5.3.1.9
   beta-D-glucose 6-phosphate ⇌ D-Fructose 6-phosphate  (cytoplasm)
   Genes: LLH_RS12010
   MetaNetX MNXR82946

4. Phosphofructokinase, EC 2.7.1.11
   ATP + D-Fructose 6-phosphate → ADP + D-Fructose 1,6-bisphosphate + H+  (cytoplasm)
   Genes: LLH_RS06955
   MetaNetX MNXR102507

5. Fructose-Bisphosphate Aldolase, EC 4.1.2.13
   D-Fructose 1,6-bisphosphate ⇌ Dihydroxyacetone phosphate + Glyceraldehyde 3-phosphate  (cytoplasm)
   Genes: LLH_RS10470
   Rhea 14732; KEGG R01068; MetaNetX MNXR99459

6. Triose-Phosphate Isomerase, EC 5.3.1.1
   Dihydroxyacetone phosphate ⇌ Glyceraldehyde 3-phosphate  (cytoplasm)
   Genes: LLH_RS05965
   KEGG R01015; MetaNetX MNXR104918

7. Glyceraldehyde-3-Phosphate Dehydrogenase, EC 1.2.1.12, 1.2.1.59
   Glyceraldehyde 3-phosphate + NAD+ + phosphate ⇌ 3-Phospho-D-glyceroyl phosphate + H+ + NADH  (cytoplasm)
   Genes: LLH_RS12550 or LLH_RS09605
   Rhea 10303; KEGG R01061; MetaNetX MNXR100040

8. Phosphoglycerate Kinase, EC 2.7.2.3
   3-Phospho-D-glycerate + ATP ⇌ 3-Phospho-D-glyceroyl phosphate + ADP  (cytoplasm)
   Genes: LLH_RS01450
   Rhea 14804; KEGG R01512; MetaNetX MNXR102538

9. Fructose-Bisphosphatase, EC 3.1.3.11
   D-Fructose 1,6-bisphosphate + H2O → D-Fructose 6-phosphate + phosphate  (cytoplasm)
   Genes: LLH_RS01505
   MetaNetX MNXR99465

10. Glucose-6-Phosphate Isomerase, EC 5.3.1.9
   D-Glucose 6-phosphate ⇌ D-Fructose 6-phosphate  (cytoplasm)
   Genes: LLH_RS12010
   MetaNetX MNXR102535

11. phosphoglucomutase, EC 5.4.2.2
   beta D-Glucose 1-phosphate ⇌ beta-D-glucose 6-phosphate  (cytoplasm)
   Genes: LLH_RS02475
   MetaNetX MNXR6562

12. Phosphoglucomutase, EC 5.4.2.2, 5.4.2.5, 5.4.2.8
   D-Glucose 1-phosphate ⇌ D-Glucose 6-phosphate  (cytoplasm)
   Genes: LLH_RS09560
   KEGG R08639; MetaNetX MNXR102548

13. Salicin 6 phosphate glucohydrolase, EC 3.2.1.86
   H2O + Salicin 6-phosphate → 2-(Hydroxymethyl)phenol + beta-D-glucose 6-phosphate  (cytoplasm)
   Genes: LLH_RS03950 or LLH_RS01125 or LLH_RS08210 or LLH_RS04675 or LLH_RS02400
   MetaNetX MNXR54928

14. Arbutin 6-phosphate glucohydrolase, EC 3.2.1.86
   Arbutin 6-phosphate + H2O → D-Glucose 6-phosphate + Hydroquinone  (cytoplasm)
   Genes: LLH_RS01125 or LLH_RS03950 or LLH_RS02400 or LLH_RS04675 or LLH_RS08210
   MetaNetX MNXR80352

15. Arbutin 6-phosphate glucohydrolase, EC 3.2.1.86
   Arbutin 6-phosphate + H2O → beta-D-glucose 6-phosphate + Hydroquinone  (cytoplasm)
   Genes: LLH_RS02400 or LLH_RS04675 or LLH_RS08210 or LLH_RS03950 or LLH_RS01125
   MetaNetX MNXR79708

16. alcohol dehydrogenase (ethanol), EC 1.1.1.1, 1.1.1.71
   Ethanol + NAD+ ⇌ Acetaldehyde + H+ + NADH  (cytoplasm)
   Genes: LLH_RS03010
   Rhea 25293; KEGG R00754; MetaNetX MNXR95725

17. 6-phospho-beta-glucosidase, EC 3.2.1.86
   6-Phospho-beta-D-glucosyl-(1,4)-D-glucose + H2O → D-Glucose 6-phosphate + D-glucose  (cytoplasm)
   Genes: LLH_RS03950 or LLH_RS01125 or LLH_RS08210 or LLH_RS02400 or LLH_RS04675
   MetaNetX MNXR93692

18. aldose 1-epimerase (glucose), reversible, EC 5.1.3.3
   beta D-glucose ⇌ D-glucose  (cytoplasm)
   Genes: LLH_RS10845
   MetaNetX MNXR93728

19. Hexokinase (D-Glucose:ATP), EC 2.7.1.1, 2.7.1.2
   ATP + D-glucose → ADP + D-Glucose 6-phosphate + H+  (cytoplasm)
   Genes: LLH_RS11150
   Rhea 17828; KEGG R00299; MetaNetX MNXR100612

20. Enolase, EC 4.2.1.11
   D-Glycerate 2-phosphate ⇌ H2O + Phosphoenolpyruvate  (cytoplasm)
   Genes: LLH_RS09180 or LLH_RS09115
   Rhea 10167; KEGG R00658; MetaNetX MNXR97932

21. Pyruvate Kinase, EC 2.7.1.40
   ADP + H+ + Phosphoenolpyruvate → ATP + Pyruvate  (cytoplasm)
   Genes: LLH_RS06950
   Rhea 18160; KEGG R00200; MetaNetX MNXR103371

22. L-Lactate Dehydrogenase, EC 1.1.1.27
   L-lactate + NAD+ ⇌ H+ + NADH + Pyruvate  (cytoplasm)
   Genes: LLH_RS09945 or LLH_RS06945 or LLH_RS05940 or LLH_RS02160
   Rhea 23447; KEGG R00703; MetaNetX MNXR101040

23. fructose-1-phosphate kinase, EC 2.7.1.56
   ATP + D-Fructose 1-phosphate → ADP + D-Fructose 1,6-bisphosphate + H+  (cytoplasm)
   Genes: unknown gene and LLH_RS13200
   MetaNetX MNXR2301

24. glucose-1-phosphate adenylyltransferase, EC 2.7.7.27
   ATP + D-Glucose 1-phosphate + H+ → ADP alpha-D-glucoside(2-) + Diphosphate  (cytoplasm)
   Genes: LLH_RS08910 and LLH_RS08915
   MetaNetX MNXR33815

25. ATPD-glucose 6-phosphotransferase, EC 2.7.1.1
   ATP + beta D-glucose → ADP + beta-D-glucose 6-phosphate + H+  (cytoplasm)
   Genes: LLH_RS11150
   MetaNetX MNXR5673

26. pyruvate dehydrogenase (dihydrolipoamide) reversible, EC 2.3.1.12
   S-Acetyldihydrolipoamide + CoA ⇌ Acetyl-CoA + dihydrolipoamide  (cytoplasm)
   Genes: LLH_RS00245
   MetaNetX MNXR55828

27. pyruvate dehydrogenase (dihydrolipoamide dehydrogenase), EC 1.8.1.4
   dihydrolipoamide + NAD+ → H+ + lipoamide + NADH  (cytoplasm)
   Genes: LLH_RS00240 or LLH_RS11370 or LLH_RS12920
   MetaNetX MNXR55548

28. Phosphofructokinase, EC 2.7.1.11
   ATP + D-Tagatose 6-phosphate → ADP + H+ + D-Tagatose 1,6-biphosphate  (cytoplasm)
   Genes: (unknown gene and LLH_RS13200) or LLH_RS06955
   MetaNetX MNXR4173

29. Phosphoglycerate Mutase, EC 5.4.2.1, 5.4.2.11, 5.4.2.12
   D-Glycerate 2-phosphate ⇌ 3-Phospho-D-glycerate  (cytoplasm)
   Genes: LLH_RS01955
   Rhea 15904; KEGG R01518; MetaNetX MNXR102547

Subsystem: Glycolysis/gluconeogenesis